One subsystem of AGORA2 Anaerostipes nov ERR2221209, a genome-scale metabolic model of Anaerostipes nov ERR2221209, version 2.01: 10 reactions and 17 genes.

reaction | equation | compartment | EC | gene rule | PMID
Myo-Inositol 1-Phosphatase | H2O + 1D-myo-inositol 1-phosphate(2-) → myo-inositol + phosphate | cytosol | 3.1.3.25 | ERR2221209.contigs.RAST.CDS.1105 | -
inositol 2 dehydrogenase | myo-inositol + NAD+ → 2-Inosose + H+ + NADH | cytosol | 1.1.1.18 | ERR2221209.contigs.RAST.CDS.1917 or ERR2221209.contigs.RAST.CDS.1247 or ERR2221209.contigs.RAST.CDS.2864 or ERR2221209.contigs.RAST.CDS.3287 or ERR2221209.contigs.RAST.CDS.3534 or ERR2221209.contigs.RAST.CDS.2624 or ERR2221209.contigs.RAST.CDS.3237 | -
2-Inosose dehydratase | 2-Inosose → D-2,3-Diketo 4-deoxy-epi-inositol + H2O | cytosol | 4.2.1.44 | ERR2221209.contigs.RAST.CDS.1448 or ERR2221209.contigs.RAST.CDS.3234 or ERR2221209.contigs.RAST.CDS.2865 or ERR2221209.contigs.RAST.CDS.1250 or ERR2221209.contigs.RAST.CDS.1916 | -
D-2,3-Diketo 4-deoxy-epi-inositol dehydratase | D-2,3-Diketo 4-deoxy-epi-inositol + H2O → 2-deoxy-5-keto-D-gluconic acid + H+ | cytosol | 3.7.1 | ERR2221209.contigs.RAST.CDS.813 | -
5-deoxy-glucuronate isomerase (EC 5.3.1.-) | 5-Deoxy glucuronic acid ⇌ 2-deoxy-5-keto-D-gluconic acid | cytosol | 5.3.1.30 | ERR2221209.contigs.RAST.CDS.812 | -
2-Deoxy-5-Keto-D-gluconate kinase | ATP + 2-deoxy-5-keto-D-gluconic acid → ADP + 6-phosphonato-5-dehydro-2-deoxy-D-gluconate(3-) + H+ | cytosol | 2.7.1.92 | ERR2221209.contigs.RAST.CDS.812 and ERR2221209.contigs.RAST.CDS.814 | -
2-Deoxy-5-keto-D-gluconate 6-phosphate aldolase | 6-phosphonato-5-dehydro-2-deoxy-D-gluconate(3-) → Dihydroxyacetone phosphate + 3-oxopropanoate | cytosol | 4.1.2.29 | ERR2221209.contigs.RAST.CDS.3239 | -
D-2,3-Dikety 4-deoxy-epi-inisitol dehydratase | D-2,3-Diketo 4-deoxy-epi-inositol + H2O → 5-Deoxy glucuronic acid + H+ | cytosol | 3.7.1.22 | ERR2221209.contigs.RAST.CDS.813 | -
Myo-Inositol 3-Phosphatase | H2O + 1D-myo-inositol 3-phosphate(2-) → myo-inositol + phosphate | cytosol | 3.1.3.25 | ERR2221209.contigs.RAST.CDS.1105 | -
Myo-Inositol 4-Phosphatase | H2O + 1D-myo-inositol 4-phosphate(2-) → myo-inositol + phosphate | cytosol | 3.1.3.25 | ERR2221209.contigs.RAST.CDS.1105 | -

Subsystem: Inositol phosphate metabolism